# Degradation of aromatic compounds - Rhodopseudomonas palustris CGA009
KEGG pathway rpa01220
Organism: Rhodopseudomonas palustris CGA009 (Prokaryotes > Bacteria > Alphaproteobacteria > Rhodopseudomonas)
Derived from the reference map by orthology, which does not show that the pathway is active here.
Class: Pathway map

Benzoate degradation, cyclohexanecarboxylic acid =>pimeloyl-CoA (module M00540, complete in this genome)
1) Cyclohexane-1-carboxylate => Cyclohexane-1-carbonyl-CoA. Cyclohexane-1-carboxylate + CoA + ATP <=> Cyclohexane-1-carbonyl-CoA + AMP + Diphosphate (R05620, EC 6.2.1.-). Catalysed by cyclohexanecarboxylate-CoA ligase: aliA (TX73_003375).
2) Cyclohexane-1-carbonyl-CoA => Cyclohex-1-ene-1-carbonyl-CoA. Cyclohexane-1-carbonyl-CoA + Acceptor <=> Cyclohex-1-ene-1-carbonyl-CoA + Reduced acceptor (R05619, EC 1.3.-.-). Catalysed by cyclohexanecarboxyl-CoA dehydrogenase: aliB (TX73_003380).
3) Cyclohex-1-ene-1-carbonyl-CoA => 2-Hydroxycyclohexane-1-carbonyl-CoA. Cyclohex-1-ene-1-carbonyl-CoA + H2O <=> 2-Hydroxycyclohexane-1-carbonyl-CoA (R05600, EC 4.2.1.-). Catalysed by cyclohex-1-ene-1-carboxyl-CoA hydratase: TX73_003370.
4) 2-Hydroxycyclohexane-1-carbonyl-CoA => 2-Oxocyclohexane-1-carbonyl-CoA. 2-Hydroxycyclohexane-1-carbonyl-CoA + NAD+ <=> 2-Oxocyclohexane-1-carbonyl-CoA + NADH + H+ (R05582, EC 1.1.1.-). Catalysed by 2-hydroxycyclohexanecarboxyl-CoA dehydrogenase: badH (TX73_003390).
5) 2-Oxocyclohexane-1-carbonyl-CoA => Pimeloyl-CoA. 2-Oxocyclohexane-1-carbonyl-CoA + H2O <=> Pimeloyl-CoA (R05592, EC 3.1.2.-). Catalysed by 2-ketocyclohexanecarboxyl-CoA hydrolase: badI (TX73_003385).

Homoprotocatechuate degradation, homoprotocatechuate => 2-oxohept-3-enedioate (module M00533, partly present)
1) 3,4-Dihydroxyphenylacetate => 2-Hydroxy-5-carboxymethylmuconate semialdehyde. 3,4-Dihydroxyphenylacetate + Oxygen <=> 2-Hydroxy-5-carboxymethylmuconate semialdehyde (R03303, EC 1.13.11.15). Catalysed by 3,4-dihydroxyphenylacetate 2,3-dioxygenase: hpaD (TX73_008550).
2) 2-Hydroxy-5-carboxymethylmuconate semialdehyde => 5-Carboxymethyl-2-hydroxymuconate. 2-Hydroxy-5-carboxymethylmuconate semialdehyde + NAD+ + H2O <=> 5-Carboxymethyl-2-hydroxymuconate + NADH + H+ (R04418, EC 1.1.1.312, 1.2.1.60). Catalysed by 5-carboxymethyl-2-hydroxymuconic-semialdehyde dehydrogenase: hpaE (TX73_019470); 2-hydroxy-4-carboxymuconate semialdehyde hemiacetal dehydrogenase: TX73_024435.
3) 5-Carboxymethyl-2-hydroxymuconate <=> 5-Carboxy-2-oxohept-3-enedioate (R04379, EC 5.3.3.10). Catalysed by 5-carboxymethyl-2-hydroxymuconate isomerase: TX73_015475, TX73_019465.
4) 5-Carboxy-2-oxohept-3-enedioate => 2-Hydroxyhepta-2,4-dienedioate. Reaction R04380. No gene is listed for this step.
5) 2-Hydroxyhepta-2,4-dienedioate => 2-Oxohept-3-enedioate. Reaction R04134. No gene is listed for this step.

Further reactions
2-Hydroxymuconate <=> gamma-Oxalocrotonate (R03966, EC 5.3.2.6). Catalysed by 4-oxalocrotonate tautomerase: TX73_006040, TX73_016400, TX73_021515.
2-Hydroxy-5-methyl-cis,cis-muconate <=> 2-Oxo-5-methyl-cis-muconate (R05389, EC 5.3.2.6). Catalysed by 4-oxalocrotonate tautomerase: TX73_006040, TX73_016400, TX73_021515.
trans-Cinnamate => cis-3-(3-Carboxyethenyl)-3,5-cyclohexadiene-1,2-diol. trans-Cinnamate + Oxygen + NADH + H+ <=> cis-3-(3-Carboxyethenyl)-3,5-cyclohexadiene-1,2-diol + NAD+ (R06783, EC 1.14.12.19). Catalysed by 3-phenylpropionate/trans-cinnamate dioxygenase ferredoxin reductase component: TX73_019580.
trans-3-Hydroxycinnamate => trans-2,3-Dihydroxycinnamate. trans-3-Hydroxycinnamate + Oxygen + NADH + H+ <=> trans-2,3-Dihydroxycinnamate + H2O + NAD+ (R06787, EC 1.14.13.127). Catalysed by 3-(3-hydroxy-phenyl)propionate hydroxylase: TX73_024300.
Benzoyl-CoA => Cyclohexa-1,5-diene-1-carbonyl-CoA. Benzoyl-CoA + Reduced ferredoxin + 2 ATP + 2 H2O <=> Cyclohexa-1,5-diene-1-carbonyl-CoA + Oxidized ferredoxin + 2 Orthophosphate + 2 ADP (R02451, EC 1.3.7.8). Catalysed by benzoyl-CoA reductase subunit C: bcrC (TX73_003405); benzoyl-CoA reductase subunit B: bcrB (TX73_003410); benzoyl-CoA reductase subunit A: bcrA (TX73_003415); benzoyl-CoA reductase subunit D: bcrD (TX73_003420).
2-Carboxy-2,5-dihydro-5-oxofuran-2-acetate => 2-Oxo-2,3-dihydrofuran-5-acetate. 2-Carboxy-2,5-dihydro-5-oxofuran-2-acetate <=> 2-Oxo-2,3-dihydrofuran-5-acetate + CO2 (R03470, EC 4.1.1.44). Catalysed by 4-carboxymuconolactone decarboxylase: TX73_024630, TX73_024945.
4-Hydroxybenzoate => 3,4-Dihydroxybenzoate. 4-Hydroxybenzoate + Oxygen + NADPH + H+ <=> 3,4-Dihydroxybenzoate + NADP+ + H2O (R01298, EC 1.14.13.2). Catalysed by p-hydroxybenzoate 3-monooxygenase: pobA (TX73_009160).
4-Hydroxybenzoate => 4-Hydroxybenzoyl-CoA. ATP + 4-Hydroxybenzoate + CoA <=> AMP + Diphosphate + 4-Hydroxybenzoyl-CoA (R01300, EC 6.2.1.27). Catalysed by 4-hydroxybenzoate-CoA ligase: hbaA (TX73_003465).
4-Hydroxybenzoyl-CoA => Benzoyl-CoA. 4-Hydroxybenzoyl-CoA + Reduced ferredoxin <=> Benzoyl-CoA + Oxidized ferredoxin + H2O (R05316, EC 1.1.7.1). Catalysed by 4-hydroxybenzoyl-CoA reductase subunit gamma: hcrC (TX73_003470); 4-hydroxybenzoyl-CoA reductase subunit alpha: hcrA (TX73_003475); 4-hydroxybenzoyl-CoA reductase subunit beta: hcrB (TX73_003480).
2-Hydroxy-5-carboxymethylmuconate semialdehyde => 5-Carboxymethyl-2-hydroxymuconate. 2-Hydroxy-5-carboxymethylmuconate semialdehyde + NADP+ + H2O <=> 5-Carboxymethyl-2-hydroxymuconate + NADPH + H+ (R04419, EC 1.1.1.312). Catalysed by 2-hydroxy-4-carboxymuconate semialdehyde hemiacetal dehydrogenase: TX73_024435.
Phenol => 4-Hydroxybenzoate. 4-Hydroxybenzoate <=> Phenol + CO2 (R01238, EC 4.1.1.61). Catalysed by flavin prenyltransferase: TX73_004795.
epsilon-Caprolactone => 6-Hydroxyhexanoic acid. epsilon-Caprolactone + H2O <=> 6-Hydroxyhexanoic acid (R03751, EC 3.1.1.17). Catalysed by gluconolactonase: TX73_018780.
2-Chloromaleylacetate => 2-Maleylacetate. 2-Chloromaleylacetate + NADH <=> 2-Maleylacetate + NAD+ + Cl- (R05355, EC 1.3.1.32). Catalysed by maleylacetate reductase: TX73_025060.
3-(3-Hydroxyphenyl)propanoic acid => 3-(2,3-Dihydroxyphenyl)propanoate. 3-(3-Hydroxyphenyl)propanoic acid + Oxygen + NADH + H+ <=> 3-(2,3-Dihydroxyphenyl)propanoate + H2O + NAD+ (R06786, EC 1.14.13.127). Catalysed by 3-(3-hydroxy-phenyl)propionate hydroxylase: TX73_024300.
Phenylpropanoate => cis-3-(Carboxy-ethyl)-3,5-cyclo-hexadiene-1,2-diol. Phenylpropanoate + Oxygen + NADH + H+ <=> cis-3-(Carboxy-ethyl)-3,5-cyclo-hexadiene-1,2-diol + NAD+ (R06782, EC 1.14.12.19). Catalysed by 3-phenylpropionate/trans-cinnamate dioxygenase ferredoxin reductase component: TX73_019580.
1-Hydroxymethylnaphthalene => 1-Naphthaldehyde. 1-Hydroxymethylnaphthalene + NAD+ <=> 1-Naphthaldehyde + NADH + H+ (R06917, EC 1.1.1.1). Catalysed by S-(hydroxymethyl)glutathione dehydrogenase / alcohol dehydrogenase: TX73_010080; alcohol dehydrogenase, propanol-preferring: TX73_001945, TX73_015865, TX73_018940; alcohol dehydrogenase: yiaY (TX73_006190).
(2-Naphthyl)methanol => 2-Naphthaldehyde. (2-Naphthyl)methanol + NAD+ <=> 2-Naphthaldehyde + NADH + H+ (R06927, EC 1.1.1.1). Catalysed by S-(hydroxymethyl)glutathione dehydrogenase / alcohol dehydrogenase: TX73_010080; alcohol dehydrogenase, propanol-preferring: TX73_001945, TX73_015865, TX73_018940; alcohol dehydrogenase: yiaY.
2-Bromomaleylacetate => 2-Maleylacetate. 2-Bromomaleylacetate + NADH + H+ <=> 2-Maleylacetate + NAD+ + Bromide (R07781, EC 1.3.1.32). Catalysed by maleylacetate reductase: TX73_025060.

Modules complete in this genome
Benzoate degradation, cyclohexanecarboxylic acid =>pimeloyl-CoA (M00540)
